seleno-amino acid biosynthesis (plants) in Lachnobacterium bovis C6A12
Subsystem of Lachnobacterium_bovis_C6A12_[LacbovC6A12_FD]-draft (thh32/MiMiC2), a genome-scale metabolic model of Lachnobacterium bovis C6A12. It holds 15 reactions and 8 genes.

reaction | equation | compartment | EC | gene rule | PMID
rxn00423_c0: acetyl-CoA:L-serine O-acetyltransferase | Acetyl-CoA + L-Serine => CoA + O-Acetyl-L-serine | cytosol | 2.3.1.30 | scaffold00001_101706_100837 | -
rxn00649_c0: O3-acetyl-L-serine:hydrogen-sulfide 2-amino-2-carboxyethyltransferase | O-Acetyl-L-serine + H2S => Acetate + L-Cysteine | cytosol | 2.5.1.47 | - | -
rxn02246_c0: O3-Acetyl-L-serine acetate-lyase (adding hydrogen sulfide) | O-Acetyl-L-serine + H2S2O3 <=> H+ + Acetate + S-sulfocysteine | cytosol | 2.5.1.48 | scaffold00004_4207_5475 or scaffold00005_140990_142069 | -
rxn09886_c0: cysteine synthase (Selenide) | O-Acetyl-L-serine + Selenide <=> H+ + Acetate + L-Selenocysteine | cytosol | 2.5.1.47 | - | -
rxn00566_c0: L-Cysteine hydrogen-sulfide-lyase (deaminating; pyruvate-forming) | H2O + L-Cysteine => H+ + Pyruvate + NH3 + H2S | cytosol | 4.4.1.1, 4.2.1.15 | scaffold00004_4222_5481 or scaffold00005_140990_142069 or scaffold00005_142171_143316 | -
rxn01735_c0: L-Cystine L-Cysteine-lyase (deaminating) | H2O + L-Cystine <=> Pyruvate + NH3 + Thiocysteine | cytosol | 4.4.1.1, 4.2.1.15 | scaffold00004_4222_5481 or scaffold00005_140990_142069 or scaffold00005_142171_143316 | -
rxn02571_c0: O3-Acetyl-L-serine acetate-lyase (adding hydrogen sulfide) | O-Acetyl-L-serine + Selenide => H+ + Acetate + Selenocysteine | cytosol | 2.5.1.47 | - | -
rxn05733_c0: O3-acetyl-L-serine:thiosulfate 2-amino-2-carboxyethyltransferase (reducing, L-cysteine-forming) | O-Acetyl-L-serine + H2S2O3 + trdrd => H+ + Acetate + L-Cysteine + Sulfite + trdox | cytosol | 2.5.1.49 | scaffold00004_4207_5475 or scaffold00005_140927_142069 | -
rxn00950_c0: Cystathionine L-homocysteine-lyase (deaminating) | H2O + Cystathionine => Pyruvate + NH3 + Homocysteine | cytosol | 4.4.1.13, 4.4.1.6, 4.4.1.8 | scaffold00005_142171_143316 | -
rxn03052_c0: 5-Methyltetrahydropteroyltri-L-glutamate:L-homocysteine S-methyltransferase | Homocysteine + 5-Methyltetrahydropteroyltri-L-glutamate => L-Methionine + Tetrahydropteroyltri-L-glutamate | cytosol | 2.1.1.14 | scaffold00017_721_1812 | -
rxn16206_c0: 5-methyltetrahydropteroyltri-L-glutamate:L-selenohomocysteine Se-methyltransferase | 5-Methyltetrahydropteroyltri-L-glutamate + Selenohomocysteine <=> Tetrahydropteroyltri-L-glutamate + Selenomethionine | cytosol | 2.1.1.13 | scaffold00007_57211_54785 or scaffold00017_721_1812 | -
rxn03379_c0: Selenocystathionine L-homocysteine-lyase (deaminating) | H2O + Selenocystathionine => Pyruvate + NH3 + Selenohomocysteine | cytosol | 4.4.1.13, 4.4.1.6, 4.4.1.8 | scaffold00005_142171_143316 | -
rxn06282_c0: S-Alkyl-L-cysteine alkylthiol-lyase (deaminating) | H2O + H+ + S-Alkyl-L-cysteine => Pyruvate + NH3 + Alkyl thiol | cytosol | 4.4.1.13, 4.4.1.6, 4.4.1.8 | scaffold00005_142171_143316 | -
rxn06404_c0: RS-CH2-CH(NH3+)COO- thiol-lyase (deaminating) | H2O + H+ + S-Aryl-L-cysteine => Pyruvate + NH3 + RSH | cytosol | 4.4.1.13, 4.4.1.6, 4.4.1.8 | scaffold00005_142171_143316 | -
rxn15166_c0: L-cystathionine L-homocysteine-lyase (deaminating; pyruvate-forming) | H2O + (2R)-2-azaniumyl-4-{[(2R)-2-azaniumyl-2-carboxylatoethyl]sulfanyl}butanoate => Pyruvate + NH3 + Homocysteine | cytosol | 4.4.1.13, 4.4.1.6, 4.4.1.8 | scaffold00005_142171_143316 | -